2-Oxocarboxylic acid metabolism - Selenomonas oralis ATCC 33150
KEGG pathway sora01210
Organism: Selenomonas oralis ATCC 33150 (Prokaryotes > Bacteria > other Bacillota > Selenomonadales)
Derived from the reference map by orthology, which does not show that the pathway is active here.
Only part of this genome's gene assignments is listed here.
Class: Pathway map

## Reactions
  N-Acetyl-L-glutamate 5-phosphate => N-Acetyl-L-glutamate 5-semialdehyde. N-Acetyl-L-glutamate 5-semialdehyde + Orthophosphate + NADP+ <=> N-Acetyl-L-glutamate 5-phosphate + NADPH + H+ (R03443, EC 1.2.1.38). Catalysed by N-acetyl-gamma-glutamyl-phosphate reductase: argC (ACRTGH_09425).
